AGORA2 Escherichia coli P0305260 3: Valine, leucine, and isoleucine metabolism
Organism: Escherichia coli P0305260 3
29 reactions and 29 genes.

1. acyl-CoA dehydrogenase (Isobutiryl-CoA), EC 1.3.8.1
   2 isobutyryl-CoA(4-) + O2 → 2 2-Methylprop-2-enoyl-CoA + 2 H2O  (cytosol)
   Genes: ECP03052603_RS01190

2. dihydroxy-acid dehydratase (2,3-dihydroxy-3-methylbutanoate), EC 4.2.1.9
   (R)-2,3-Dihydroxy-3-methylbutanoate → 3-methyl-2-oxobutanoate + H2O  (cytosol)
   Genes: 1116192.3.4027.peg

3. 3-methyl-2-oxobutanoate synthase, EC 2.3.3.13, 4.1.3.12
   3-Carboxy-3-hydroxy-4-methylpentanoate + CoA + H+ ⇌ 3-methyl-2-oxobutanoate + Acetyl-CoA + H2O  (cytosol)
   Genes: 1116192.3.61.peg

4. Valine Transaminase, EC 2.6.1.42, 2.6.1.6
   2-Oxoglutarate + L-valine ⇌ 3-methyl-2-oxobutanoate + L-glutamate  (cytosol)
   Genes: 1116192.3.4026_18.peg

5. Valine-pyruvate aminotransferase, reversible, EC 2.6.1.66
   Pyruvate + L-valine ⇌ 3-methyl-2-oxobutanoate + L-alanine  (cytosol)
   Genes: 1116192.3.3802.peg

6. Isoleucine Transaminase, EC 2.6.1.42
   2-Oxoglutarate + L-isoleucine ⇌ 3-methyl-2-oxopentanoate + L-glutamate  (cytosol)
   Genes: 1116192.3.4026_18.peg

7. 2-oxoisovalerate dehydrogenase (acylating; 3-methyl-2-oxopentanoate), EC 1.2.1.25
   3-methyl-2-oxopentanoate + CoA + NAD+ → 2-methylbutanoyl-CoA(4-) + CO2 + NADH  (cytosol)

8. (S)-2-methylbutanoyl-CoA:oxygen 2,3-oxidoreductase, EC 1.3.8.1
   2 2-methylbutanoyl-CoA(4-) + O2 → 2 2-methylcrotonoyl-CoA(4-) + 2 H2O  (cytosol)
   Genes: ECP03052603_RS01190

9. Leucine Transaminase, EC 2.6.1.42, 2.6.1.6, 2.6.1.67
   2-Oxoglutarate + L-leucine ⇌ 4-methyl-2-oxopentanoate + L-glutamate  (cytosol)
   Genes: 1116192.3.4026_18.peg

10. 2-oxoisovalerate dehydrogenase (acylating; 4-methyl-2-oxopentaoate), EC 1.2.1.25
   4-methyl-2-oxopentanoate + CoA + NAD+ ⇌ CO2 + Isovaleryl-CoA + NADH  (cytosol)

11. 3 hydroxyisobutyrate dehydrogenase, EC 1.1.1.31
   3-hydroxy-2-methylpropanoate + NAD+ → 2-methyl-3-oxopropanoate + H+ + NADH  (cytosol)
   Genes: ECP03052603_RS20845 or ECP03052603_RS12980

12. (2R,3S)-3-methylmalate:NAD+ oxidoreductase
   D-erythro-3-Methylmalate + NAD+ → 2-Oxobutanoate + CO2 + NADH  (cytosol)
   Genes: 1116192.3.60.peg

13. (S)-2-Aceto-2-hydroxybutanoate pyruvate-lyase (carboxylating), EC 2.2.1.6
   2-Oxobutanoate + Hydroxy ethyl Thiamin diphosphate ⇌ (S)-2-Aceto-2-hydroxybutanoate + Thiamine diphosphate  (cytosol)
   Genes: 1116192.3.3935_7.peg or 1116192.3.3936_6.peg or 1116192.3.4024_6.peg or 1116192.3.4025_7.peg or 1116192.3.64_6.peg or 1116192.3.65_7.peg

14. (S)-2-Aceto-2-hydroxybutanoate isomerase, EC 1.1.1.86, 5.4.99.3
   (S)-2-Aceto-2-hydroxybutanoate ⇌ (R)-3-Hydroxy-3-methyl-2-oxopentanoate  (cytosol)
   Genes: ECP03052603_RS20480

15. (R)-2,3-Dihydroxy-3-methylpentanoate:NADP+ oxidoreductase, EC 1.1.1.86
   (R)-2,3-Dihydroxy-3-methylpentanoate + NADP+ ⇌ (R)-3-Hydroxy-3-methyl-2-oxopentanoate + H+ + NADPH  (cytosol)
   Genes: ECP03052603_RS20480

16. ketol-acid reductoisomerase (2-Acetolactate), EC 1.1.1.86
   (S)-2-Aceto-2-hydroxybutanoate + H+ + NADPH ⇌ (R)-2,3-Dihydroxy-3-methylpentanoate + NADP+  (cytosol)
   Genes: 1116192.3.4030.peg

17. Dihydroxy-acid dehydratase (2,3-dihydroxy-3-methylpentanoate), EC 4.2.1.9
   (R)-2,3-Dihydroxy-3-methylpentanoate → 3-methyl-2-oxopentanoate + H2O  (cytosol)
   Genes: 1116192.3.4027.peg

18. pyruvatethiamin diphosphate acetaldehydetransferase, EC 2.2.1.6
   H+ + Pyruvate + Thiamine diphosphate → CO2 + Hydroxy ethyl Thiamin diphosphate  (cytosol)
   Genes: ((ECP03052603_RS19960 or ECP03052603_RS00330 or ECP03052603_RS20450) and (ECP03052603_RS20455 or ECP03052603_RS00335 or ECP03052603_RS19955)) or ECP03052603_RS00515

19. 2-Acetolactate pyruvate-lyase (carboxylating), EC 2.2.1.6
   (S)-2-Acetolactate + Thiamine diphosphate ⇌ Hydroxy ethyl Thiamin diphosphate + Pyruvate  (cytosol)
   Genes: 1116192.3.3935_7.peg or 1116192.3.3936_6.peg or 1116192.3.4024_6.peg or 1116192.3.4025_7.peg or 1116192.3.64_6.peg or 1116192.3.65_7.peg

20. Lipoamide synthase, EC 1.2.4.1
   S-Acetyldihydrolipoamide + Thiamine diphosphate → Hydroxy ethyl Thiamin diphosphate + lipoamide  (cytosol)
   Genes: ECP03052603_RS00515

21. 3-isopropylmalate dehydrogenase (EC 1.1.1.85)
   3-Carboxy-2-hydroxy-4-methylpentanoate + NAD+ ⇌ 3-Carboxy-4-methyl-2-oxopentanoate + H+ + NADH  (cytosol)
   Genes: 1116192.3.60.peg

22. 2-Oxo-4-methyl-3-carboxypentanoate decarboxylation, EC 1.1.1.85
   3-Carboxy-4-methyl-2-oxopentanoate + H+ → 4-methyl-2-oxopentanoate + CO2  (cytosol)

23. 3-isopropylmalate dehydratase, EC 4.2.1.33
   3-Carboxy-2-hydroxy-4-methylpentanoate ⇌ 2-Isopropylmaleate + H2O  (cytosol)
   Genes: 1116192.3.58_16.peg or 1116192.3.59_15.peg

24. 2-isopropylmalate hydratase, EC 4.2.1.33
   2-Isopropylmaleate + H2O ⇌ 3-Carboxy-3-hydroxy-4-methylpentanoate  (cytosol)
   Genes: 1116192.3.58_16.peg or 1116192.3.59_15.peg

25. ketol-acid reductoisomerase (2,3-dihydroxy-3-methylbutanoate), EC 1.1.1.86
   (R)-2,3-Dihydroxy-3-methylbutanoate + NADP+ ⇌ (S)-2-Acetolactate + H+ + NADPH  (cytosol)
   Genes: 1116192.3.4030.peg

26. (S)-2-Acetolactate isomerase, EC 5.4.99.3, 1.1.1.86
   (S)-2-Acetolactate ⇌ 2-Oxo-3-hydroxyisovalerate  (cytosol)
   Genes: 1116192.3.4030.peg

27. ketol-acid reductoisomerase (2,3-dihydroxy-3-methylbutanoate), EC 1.1.1.86
   (R)-2,3-Dihydroxy-3-methylbutanoate + NADP+ ⇌ 2-Oxo-3-hydroxyisovalerate + H+ + NADPH  (cytosol)
   Genes: 1116192.3.4030.peg

28. 2-Methylacetyl-CoA thiolase, EC 2.3.1.16
   2-methylacetoacetyl-CoA(4-) + CoA → Acetyl-CoA + Propanoyl-CoA  (cytosol)
   Genes: ECP03052603_RS20840 or ECP03052603_RS12310 or ECP03052603_RS12985

29. Methylmalonyl Coenzyme A Decarboxylase, EC 4.1.1.9
   H+ + (S)-methylmalonyl-CoA(5-) → CO2 + Propanoyl-CoA  (cytosol)
   Genes: ECP03052603_RS15905

Genes: ECP03052603_RS20480, 1116192.3.61.peg, 1116192.3.3935_7.peg, 1116192.3.3936_6.peg, 1116192.3.4024_6.peg, 1116192.3.4025_7.peg, 1116192.3.64_6.peg, 1116192.3.65_7.peg, ECP03052603_RS19960, ECP03052603_RS00330, ECP03052603_RS20450, ECP03052603_RS20455, ECP03052603_RS00335, ECP03052603_RS19955, ECP03052603_RS00515, ECP03052603_RS01190, 1116192.3.4030.peg, 1116192.3.4027.peg, ECP03052603_RS20845, ECP03052603_RS12980, 1116192.3.4026_18.peg, 1116192.3.60.peg, 1116192.3.58_16.peg, 1116192.3.59_15.peg, ECP03052603_RS20840, ECP03052603_RS12310, ECP03052603_RS12985, ECP03052603_RS15905, 1116192.3.3802.peg